Histidine metabolism in an organism or community that the file does not name
Subsystem of Model Exported from COBRA Toolbox (emilpaulitz/PCM), a genome-scale metabolic model of an organism or community that the file does not name. It holds 13 reactions and 6 genes.

1. 1-(5-phospho-D-ribosyl)-ATP:diphosphate phospho-alpha-D-ribosyl-transferase, EC 2.4.2.17
   Diphosphate, Pyrophosphate + 1-(5-Phospho-D-ribosyl)-ATP + 3.83107 prot_G00295 -> Adenosine 5-triphosphate + 6 H+, proton + 5-Phosphoribosyl 1-pyrophosphate  (chloroplast)
   Genes: ATYo_0_1G18770
   Rhea 18473, 18474; KEGG R01071; MetaNetX MNXR153057

2. 1-(5-phospho-D-ribosyl)-ATP:diphosphate phospho-alpha-D-ribosyl-transferase (reversible), EC 2.4.2.17
   Adenosine 5-triphosphate + 6 H+, proton + 5-Phosphoribosyl 1-pyrophosphate + 3.83107 prot_G00295 -> Diphosphate, Pyrophosphate + 1-(5-Phospho-D-ribosyl)-ATP  (chloroplast)
   Genes: ATYo_0_1G18770
   Rhea 18473, 18474; KEGG R01071; MetaNetX MNXR153057

3. 1-(5-phospho-D-ribosyl)-ATP:diphosphate phospho-alpha-D-ribosyl-transferase, EC 2.4.2.17
   Diphosphate, Pyrophosphate + 1-(5-Phospho-D-ribosyl)-ATP + 3.81934 prot_G00017 -> Adenosine 5-triphosphate + 6 H+, proton + 5-Phosphoribosyl 1-pyrophosphate  (chloroplast)
   Genes: ATYo_0_1G52560
   Rhea 18473, 18474; KEGG R01071; MetaNetX MNXR153057

4. 1-(5-phospho-D-ribosyl)-ATP:diphosphate phospho-alpha-D-ribosyl-transferase (reversible), EC 2.4.2.17
   Adenosine 5-triphosphate + 6 H+, proton + 5-Phosphoribosyl 1-pyrophosphate + 3.81934 prot_G00017 -> Diphosphate, Pyrophosphate + 1-(5-Phospho-D-ribosyl)-ATP  (chloroplast)
   Genes: ATYo_0_1G52560
   Rhea 18473, 18474; KEGG R01071; MetaNetX MNXR153057

5. Phosphoribosyl-ATP pyrophosphohydrolase, EC 3.6.1.31
   H2O, water + 1-(5-Phospho-D-ribosyl)-ATP + 0.447846 prot_standard -> Diphosphate, Pyrophosphate + 3 H+, proton + Phosphoribosyl-AMP  (chloroplast)
   Rhea 22828, 22829; KEGG R04035; MetaNetX MNXR146121

6. 5-Amino-2-oxopentanoate:2-oxoglutarate aminotransferase, EC 2.6.1.9
   alpha-Ketoglutarate, 2-Oxoglutarate + H+, proton + L-Histidinol phosphate + 0.0235844 prot_G00110 -> Glutamate + 3-(Imidazol-4-yl)-2-oxopropyl phosphate  (chloroplast)
   Genes: ATYo_0_1G64420
   Rhea 23744, 23745; KEGG R03243; MetaNetX MNXR95852

7. 5-Amino-2-oxopentanoate:2-oxoglutarate aminotransferase (reversible), EC 2.6.1.9
   Glutamate + 3-(Imidazol-4-yl)-2-oxopropyl phosphate + 0.00324095 prot_G00110 -> alpha-Ketoglutarate, 2-Oxoglutarate + H+, proton + L-Histidinol phosphate  (chloroplast)
   Genes: ATYo_0_1G64420
   Rhea 23744, 23745; KEGG R03243; MetaNetX MNXR95852

8. L-histidinol-phosphate phosphohydrolase, EC 3.1.3.15
   H2O, water + L-Histidinol phosphate + 0.447846 prot_standard -> Orthophosphate + 2 H+, proton + L-histidinol  (chloroplast)
   Rhea 14465, 14466; KEGG R03013; MetaNetX MNXR100642

9. 1-(5-phospho-D-ribosyl)-AMP 1,6-hydrolase, EC 3.5.4.19
   H2O, water + Phosphoribosyl-AMP + 0.447846 prot_standard -> 5-(5-Phospho-D-ribosylaminoformimino)-1-(5-phosphoribosyl)-imidazole-4-carboxamide  (chloroplast)
   Rhea 20049, 20050; KEGG R04037; MetaNetX MNXR146119

10. N-(5'-phospho-D-ribosylformimino)-5-amino-1- (5''-phospho-D-ribosyl)-4-imidazolecarboxamide ketol-isomerase;, EC 5.3.1.16
   5-(5-Phospho-D-ribosylaminoformimino)-1-(5-phosphoribosyl)-imidazole-4-carboxamide + 0.447846 prot_standard -> N-(5'-Phospho-D-1'-ribulosylformimino)-5-amino-1-(5''-phospho-D-ribosyl)-4-imidazolecarboxamide  (chloroplast)
   Rhea 15469, 15470; KEGG R04640; MetaNetX MNXR103169

11. 5-[(5-phospho-1-deoxy-D-ribulos-1-ylamino)methylideneamino]-1-(5-phospho-beta-D-ribosyl)imidazole-4-carboxamide D-erythro-1-(imidazol-4-yl)glycerol 3-phosphate-lyase (L-glutamine-hydrolysing; 5-amino-1-(5-phospho-beta-D-ribosyl)imidazole-4-carboxamide-forming), EC 4.3.2.10
   Glutamine + N-(5'-Phospho-D-1'-ribulosylformimino)-5-amino-1-(5''-phospho-D-ribosyl)-4-imidazolecarboxamide + 1.81741 prot_G01138 -> Glutamate + 3 H+, proton + D-erythro-1-(Imidazol-4-yl)glycerol 3-phosphate + 5-amino-1-(5-phospho-D-ribosyl)imidazole-4-carboxamide  (chloroplast)
   Genes: ATYo_0_4G34250
   Rhea 24793, 24794; KEGG R04558; MetaNetX MNXR188249

12. D-erythro-1-(Imidazol-4-yl)glycerol 3-phosphate hydro-lyase, EC 4.2.1.19
   D-erythro-1-(Imidazol-4-yl)glycerol 3-phosphate + 0.00811194 prot_G00768 -> H2O, water + 3-(Imidazol-4-yl)-2-oxopropyl phosphate  (chloroplast)
   Genes: ATYo_0_3G31600
   Rhea 11040, 11041; KEGG R03457; MetaNetX MNXR100813

13. D-erythro-1-(Imidazol-4-yl)glycerol 3-phosphate hydro-lyase, EC 4.2.1.19
   D-erythro-1-(Imidazol-4-yl)glycerol 3-phosphate + 0.00680722 prot_G00974 -> H2O, water + 3-(Imidazol-4-yl)-2-oxopropyl phosphate  (chloroplast)
   Genes: ATYo_0_4G22190
   Rhea 11040, 11041; KEGG R03457; MetaNetX MNXR100813

Genes: ATYo_0_1G18770, ATYo_0_1G52560, ATYo_0_1G64420, ATYo_0_3G31600, ATYo_0_4G22190, ATYo_0_4G34250